Transport, extracellular in Staphylococcus aureus M0460 (part 2 of 2)
Subsystem of AGORA2 Staphylococcus aureus M0460, a genome-scale metabolic model of Staphylococcus aureus M0460, version 2.01. It holds 184 reactions and 147 genes.

- ATP [cytosol] + Glycylphenylalanine [extracellular space] + H2O [cytosol] -> ADP [cytosol] + Glycylphenylalanine [cytosol] + H+ [cytosol] + phosphate [cytosol]. Glycyl-L-phenylalanine transport via ABC system, encoded by (B965_RS06200 or B965_RS06220) or (B965_RS06230 or B965_RS06190) or (B965_RS06195 or B965_RS06215) or B965_RS13870 or (B965_RS06210 or B965_RS16225 or B965_RS06205). MetaNetX MNXR29610.
- ATP [cytosol] + Glycylproline [extracellular space] + H2O [cytosol] -> ADP [cytosol] + Glycylproline [cytosol] + H+ [cytosol] + phosphate [cytosol]. Glycyl-L-proline transport via ABC system, encoded by (B965_RS06220 or B965_RS06200) or (B965_RS06230 or B965_RS06190) or (B965_RS06215 or B965_RS06195) or B965_RS13870 or (B965_RS06210 or B965_RS16225 or B965_RS06205). MetaNetX MNXR27780.
- ATP [cytosol] + Glycyl-L-tyrosine [extracellular space] + H2O [cytosol] -> ADP [cytosol] + Glycyl-L-tyrosine [cytosol] + H+ [cytosol] + phosphate [cytosol]. Glycyl-L-tyrosine transport via ABC system, encoded by (B965_RS06200 or B965_RS06220) or (B965_RS06190 or B965_RS06230) or (B965_RS06195 or B965_RS06215) or B965_RS13870 or (B965_RS16225 or B965_RS06205 or B965_RS06210). MetaNetX MNXR29611.
- Glycine [extracellular space] + H+ [extracellular space] <-> Glycine [cytosol] + H+ [cytosol]. Glycine Reversible Transport via Proton Symport, encoded by 1224932.3.1129_7.peg or 1224932.3.1916_7.peg. MetaNetX MNXR100368.
- H2O [extracellular space] <-> H2O [cytosol]. H2O Transport via Diffusion, no gene assigned. MetaNetX MNXR98641.
- Hydrogen sulfide [extracellular space] <-> Hydrogen sulfide [cytosol]. h2s transport (diffusion), no gene assigned. MetaNetX MNXR31666.
- ATP [cytosol] + H2O [cytosol] + Protoheme [extracellular space] -> ADP [cytosol] + H+ [cytosol] + Protoheme [cytosol] + phosphate [cytosol]. Heme transport via ABC system (EC 3.6.3.41), encoded by B965_RS12460 and B965_RS12455 and (B965_RS06435 or B965_RS15625 or B965_RS12465). MetaNetX MNXR76153.
- ATP [cytosol] + H2O [cytosol] + Hg2+ [cytosol] -> ADP [cytosol] + H+ [cytosol] + Hg2+ [extracellular space] + phosphate [cytosol]. Mercury (Hg+2) ABC transporter, encoded by B965_RS14315. MetaNetX MNXR2956.
- L-histidine [cytosol] <-> L-histidine [extracellular space]. Transport of L-Histidine by Y+ Transporter, encoded by 1224932.3.1793_16.peg.
- H+ [extracellular space] + L-isoleucine [extracellular space] <-> H+ [cytosol] + L-isoleucine [cytosol]. L-isoleucine reversible transport via proton symport, encoded by B965_RS16560 or B965_RS08280 or B965_RS15975. MetaNetX MNXR3095.
- L-isoleucine [extracellular space] + Sodium [extracellular space] -> L-isoleucine [cytosol] + Sodium [cytosol]. Transport of L-Isoleucine  via Sodium Symport, encoded by 1224932.3.2481_27.peg or 1224932.3.842_27.peg. MetaNetX MNXR100823.
- H+ [extracellular space] + Inosine [extracellular space] <-> H+ [cytosol] + Inosine [cytosol]. Inosine Transport in via Proton Symport, Reversible, encoded by B965_RS04110. MetaNetX MNXR100850.
- Lactose [extracellular space] + Phosphoenolpyruvate [cytosol] -> Lactose 6-phosphate [cytosol] + Pyruvate [cytosol]. Lactose transport via PEP:Pyr PTS (EC 2.8.3.1), encoded by B965_RS12530 or B965_RS12535 or B965_RS12530. MetaNetX MNXR3198.
- H+ [extracellular space] + L-leucine [extracellular space] <-> H+ [cytosol] + L-leucine [cytosol]. L-leucine reversible transport via proton symport, encoded by B965_RS08280 or B965_RS16560 or B965_RS15975. MetaNetX MNXR3223.
- L-leucine [extracellular space] + Sodium [extracellular space] -> L-leucine [cytosol] + Sodium [cytosol]. Transport of L-Leucine via Sodium Symport, encoded by 1224932.3.2481_27.peg or 1224932.3.842_27.peg. MetaNetX MNXR101056.
- H+ [extracellular space] + L-lysine [cytosol] -> H+ [cytosol] + L-lysine [extracellular space]. L-lysine transport out via proton antiport (cytoplasm to extracellular), encoded by B965_RS05500.
- H+ [extracellular space] + L-lactate [extracellular space] <-> H+ [cytosol] + L-lactate [cytosol]. L-Lactate Reversible Transport via Proton Symport, encoded by B965_RS13380 or B965_RS15605. MetaNetX MNXR101277.
- L-malate [extracellular space] + Sodium [extracellular space] <-> L-malate [cytosol] + Sodium [cytosol]. na1[c]/malate symporter, encoded by B965_RS15005. MetaNetX MNXR27594.
- H+ [extracellular space] + L-malate [extracellular space] <-> H+ [cytosol] + L-malate [cytosol]. L-malate reversible transport via proton symport, encoded by B965_RS15005. MetaNetX MNXR3409.
- ATP [cytosol] + H2O [cytosol] + Maltohexaose [extracellular space] -> ADP [cytosol] + H+ [cytosol] + Maltohexaose [cytosol] + phosphate [cytosol]. maltohexaose transport via ABC system, encoded by B965_RS16120 or B965_RS16125 or B965_RS16110 or B965_RS16115. MetaNetX MNXR55687.
- ATP [cytosol] + H2O [cytosol] + maltotriose [extracellular space] -> ADP [cytosol] + H+ [cytosol] + maltotriose [cytosol] + phosphate [cytosol]. Maltotriose transport via ABC system (EC 3.6.3), encoded by B965_RS16125 and B965_RS16110 and B965_RS16120 and B965_RS16115. MetaNetX MNXR55689.
- ATP [cytosol] + H2O [cytosol] + Maltose [extracellular space] -> ADP [cytosol] + H+ [cytosol] + Maltose [cytosol] + phosphate [cytosol]. maltose transport via ABC system (EC 3.6.3.19), encoded by B965_RS16110 or B965_RS16110 or (B965_RS16125 and B965_RS16115 and B965_RS16120). MetaNetX MNXR3403.
- Maltose [extracellular space] + Phosphoenolpyruvate [cytosol] -> Maltose 6-phosphate [cytosol] + Pyruvate [cytosol]. maltose transport via PEP:Pyr PTS, encoded by unknown gene and B965_RS16250 and B965_RS16250 and B965_RS06665. MetaNetX MNXR3404.
- D-Mannose 6-phosphate [extracellular space] + 2 phosphate [cytosol] -> D-Mannose 6-phosphate [cytosol] + 2 phosphate [extracellular space]. Mannose-6-phosphate transport via phosphate antiport, encoded by B965_RS16150. MetaNetX MNXR3419.
- ATP [cytosol] + H2O [cytosol] + D-Mannose [extracellular space] -> ADP [cytosol] + H+ [cytosol] + D-Mannose [cytosol] + phosphate [cytosol]. mannose transport via ABC transporter, no gene assigned.
- D-Mannose [extracellular space] + Phosphoenolpyruvate [cytosol] -> D-Mannose 6-phosphate [cytosol] + Pyruvate [cytosol]. D-mannose transport via PEP:Pyr PTS, encoded by B965_RS14745 and B965_RS14745 and B965_RS06665 and B965_RS14745 and unknown gene. MetaNetX MNXR3429.
- ATP [cytosol] + H2O [cytosol] + L-methionyl-L-alanine [extracellular space] -> ADP [cytosol] + H+ [cytosol] + L-methionyl-L-alanine [cytosol] + phosphate [cytosol]. L-methionyl-L-alanine transport via ABC system, encoded by (B965_RS06220 or B965_RS06200) or (B965_RS06190 or B965_RS06230) or (B965_RS06215 or B965_RS06195) or B965_RS13870 or (B965_RS16225 or B965_RS06205 or B965_RS06210). MetaNetX MNXR79907.
- ATP [cytosol] + H2O [cytosol] + D-Methionine [extracellular space] -> ADP [cytosol] + H+ [cytosol] + D-Methionine [cytosol] + phosphate [cytosol]. D-methionine transport via ABC system, encoded by unknown gene and (B965_RS17200 or B965_RS05570) and (B965_RS17195 or B965_RS05565). MetaNetX MNXR3489.
- ATP [cytosol] + H2O [cytosol] + L-Methionine Sulfoxide [extracellular space] -> ADP [cytosol] + H+ [cytosol] + L-Methionine Sulfoxide [cytosol] + phosphate [cytosol]. L-methionine S-oxide transport via ABC system, encoded by (B965_RS05570 or B965_RS17200) and unknown gene and (B965_RS05565 or B965_RS17195). MetaNetX MNXR3496.
- ATP [cytosol] + H2O [cytosol] + L-methionine-R-sulfoxide [extracellular space] -> ADP [cytosol] + H+ [cytosol] + L-methionine-R-sulfoxide [cytosol] + phosphate [cytosol]. L-methionine R-oxide transport via ABC system, encoded by (B965_RS05565 or B965_RS17195) and unknown gene and (B965_RS17200 or B965_RS05570). MetaNetX MNXR27805.
- ATP [cytosol] + H2O [cytosol] + L-methionine [extracellular space] -> ADP [cytosol] + H+ [cytosol] + L-methionine [cytosol] + phosphate [cytosol]. L-methionine transport via ABC system, encoded by 1224932.3.2157_28.peg or 1224932.3.2159_26.peg or 1224932.3.2612_23.peg or 1224932.3.294_23.peg. MetaNetX MNXR3503.
- H+ [extracellular space] + L-methionine [extracellular space] <-> H+ [cytosol] + L-methionine [cytosol]. L-methionine reversible transport via proton symport, encoded by 1224932.3.1804.peg.
- Menaquinone 8 [cytosol] <-> Menaquinone 8 [extracellular space]. Menaquinone Secretion/ Uptake (Menaquinone 8), no gene assigned.
- D-Mannitol [extracellular space] + Phosphoenolpyruvate [cytosol] -> D-Mannitol 1-phosphate [cytosol] + Pyruvate [cytosol]. mannitol transport via PEP:Pyr PTS, encoded by B965_RS12330 and B965_RS06665 and B965_RS12320 and unknown gene and B965_RS12320. MetaNetX MNXR38088.
- ATP [cytosol] + H2O [cytosol] + Mn2+ [extracellular space] -> ADP [cytosol] + H+ [cytosol] + Mn2+ [cytosol] + phosphate [cytosol]. manganese transport via ABC system (EC 3.6.3.35), encoded by B965_RS04650 and B965_RS04655 and unknown gene and B965_RS04660. MetaNetX MNXR19986.
- H+ [extracellular space] + Mn2+ [extracellular space] -> H+ [cytosol] + Mn2+ [cytosol]. manganese transport in via proton symport, encoded by B965_RS06770. MetaNetX MNXR69476.
- Menaquinone 7 [cytosol] -> Menaquinone 7 [extracellular space]. Menaquinone 7 secretion, no gene assigned.
- H+ [cytosol] + Nicotinate [cytosol] <-> H+ [extracellular space] + Nicotinate [extracellular space]. Nicotinic acid transport by proton symport reversible, no gene assigned.
- H+ [extracellular space] + Sodium [cytosol] -> H+ [cytosol] + Sodium [extracellular space]. sodium transport out via proton antiport, encoded by (B965_RS13735 or B965_RS06300 or B965_RS04640) or ((B965_RS13735 or B965_RS06300 or B965_RS04640) and B965_RS13045).
- H+ [cytosol] + Nicotinamide [cytosol] <-> H+ [extracellular space] + Nicotinamide [extracellular space]. Nicotinamide transport by proton symport reversible, no gene assigned. MetaNetX MNXR29121.
- Ammonium [extracellular space] <-> Ammonium [cytosol]. Transport of Ammonium ion (EC 3.2.1.18), no gene assigned. MetaNetX MNXR82602.
- ATP [cytosol] + H2O [cytosol] + nickel [extracellular space] -> ADP [cytosol] + H+ [cytosol] + nickel [cytosol] + phosphate [cytosol]. nickel transport via ABC system (EC 3.6.3.24), encoded by B965_RS15020. MetaNetX MNXR19978.
- H+ [extracellular space] + Nitrate [extracellular space] -> H+ [cytosol] + Nitrate [cytosol]. nitrate transport in via proton symport, encoded by B965_RS13480. MetaNetX MNXR3846.
- Nitrite [cytosol] + Nitrate [extracellular space] -> Nitrite [extracellular space] + Nitrate [cytosol]. nitrate transport in via nitrite antiport, encoded by 1224932.3.1866_15.peg.
- O2 [extracellular space] -> O2 [cytosol]. O2 transport in via diffusion, no gene assigned.
- ATP [cytosol] + H2O [cytosol] + Lead [cytosol] -> ADP [cytosol] + H+ [cytosol] + Lead [extracellular space] + phosphate [cytosol]. Lead (Pb+2) ABC transporter, encoded by B965_RS14315. MetaNetX MNXR94339.
- Pimelate [extracellular space] <-> Pimelate [cytosol]. pimelate transport via diffusion, reversible, no gene assigned.
- ATP [cytosol] + H2O [cytosol] + phosphate [extracellular space] -> ADP [cytosol] + H+ [cytosol] + 2 phosphate [cytosol]. phosphate transport via ABC system (EC 3.6.3.27), encoded by B965_RS08180 and B965_RS08175 and B965_RS08190 and B965_RS08185. MetaNetX MNXR4293.
- H+ [extracellular space] + phosphate [extracellular space] -> H+ [cytosol] + phosphate [cytosol]. PIt6b irreversible, encoded by B965_RS04815.
- 3 Sodium [extracellular space] + phosphate [extracellular space] -> 3 Sodium [cytosol] + phosphate [cytosol]. PIt7ir, encoded by B965_RS15580.
- Sodium [extracellular space] + (R)-Pantothenate [extracellular space] -> Sodium [cytosol] + (R)-Pantothenate [cytosol]. Pantothenate sodium symporter, encoded by 1224932.3.1399_1.peg. MetaNetX MNXR103054.
- H+ [cytosol] + Diphosphate [cytosol] -> H+ [extracellular space] + Diphosphate [extracellular space]. Diphosphate export via proton symport, encoded by B965_RS04815. MetaNetX MNXR29077.
- L-proline [extracellular space] <-> L-proline [cytosol]. Transport of Proline via Pat4, encoded by B965_RS04370. MetaNetX MNXR4457.
- H+ [extracellular space] + L-proline [extracellular space] -> H+ [cytosol] + L-proline [cytosol]. L proline transport in via proton symport, encoded by B965_RS04370.
- Sodium [extracellular space] + L-proline [extracellular space] -> Sodium [cytosol] + L-proline [cytosol]. Na+/Proline-L Symporter, encoded by B965_RS11185. MetaNetX MNXR103197.
- ATP [cytosol] + H2O [cytosol] + Putrescine [extracellular space] -> ADP [cytosol] + H+ [cytosol] + phosphate [cytosol] + Putrescine [cytosol]. Putrescine-ABC transport (EC 3.6.3.31), encoded by B965_RS06750 and unknown gene and B965_RS06740 and B965_RS06745 and unknown genes and B965_RS06755. MetaNetX MNXR29076.
- H+ [extracellular space] + Riboflavin [extracellular space] <-> H+ [cytosol] + Riboflavin [cytosol]. riboflavin transport in via proton symport reversible, encoded by B965_RS08645. MetaNetX MNXR4624.
- Phosphoenolpyruvate [cytosol] + Salicin [extracellular space] -> Pyruvate [cytosol] + Salicin 6-phosphate [cytosol]. salicin transport via PEP:Pyr PTS, encoded by unknown gene and B965_RS06665 and unknown genes. MetaNetX MNXR55898.
- Phosphoenolpyruvate [cytosol] + D-glucitol [extracellular space] -> Pyruvate [cytosol] + D-Sorbitol 6-phosphate [cytosol]. D sorbitol transport via PEPPyr PTS, encoded by unknown genes and B965_RS06665. MetaNetX MNXR4785.
- H+ [extracellular space] + L-serine [extracellular space] <-> H+ [cytosol] + L-serine [cytosol]. L-serine reversible transport via proton symport, encoded by B965_RS13730 or B965_RS09675. MetaNetX MNXR104352.
- ATP [cytosol] + H2O [cytosol] + Siroheme [extracellular space] -> ADP [cytosol] + H+ [cytosol] + phosphate [cytosol] + Siroheme [cytosol]. Siroheme transport via ABC system, no gene assigned.
- H+ [extracellular space] + sulfate [extracellular space] <-> H+ [cytosol] + sulfate [cytosol]. sulfate transport in via proton symport, no gene assigned. MetaNetX MNXR4870.
- ATP [cytosol] + H2O [cytosol] + Spermidine [extracellular space] -> ADP [cytosol] + H+ [cytosol] + phosphate [cytosol] + Spermidine [cytosol]. spermidine transport via ABC system (EC 3.6.3.31), encoded by B965_RS06755 and unknown genes and B965_RS06740 and B965_RS06745 and unknown gene and B965_RS06750. MetaNetX MNXR29075.
- H+ [extracellular space] + Succinate [extracellular space] <-> H+ [cytosol] + Succinate [cytosol]. succinate transport via proton symport, no gene assigned. MetaNetX MNXR4949.
- Phosphoenolpyruvate [cytosol] + Sucrose [extracellular space] -> Pyruvate [cytosol] + Sucrose 6-phosphate [cytosol]. sucrose transport via PEP:Pyr PTS (EC 2.7.1.69), encoded by unknown gene and B965_RS13435 and B965_RS13435 and B965_RS06665. MetaNetX MNXR4963.
- H+ [extracellular space] + Thymidine [extracellular space] <-> H+ [cytosol] + Thymidine [cytosol]. Thymidine Transport in via Proton Symport Reversible, encoded by B965_RS04110. MetaNetX MNXR5042.
- Sodium [extracellular space] + Thymidine [extracellular space] -> Sodium [cytosol] + Thymidine [cytosol]. Thymidine Transport in via Sodium Symport, encoded by B965_RS16595. MetaNetX MNXR104819.
- H+ [extracellular space] + Trimethylamine N-oxide [extracellular space] <-> H+ [cytosol] + Trimethylamine N-oxide [cytosol]. Trimethylamine N-oxide transport via proton symport, reversible, no gene assigned.
- H+ [extracellular space] + trimethylamine [extracellular space] <-> H+ [cytosol] + trimethylamine [cytosol]. Trimethylamine transport via proton symport, reversible, no gene assigned.
- Phosphoenolpyruvate [cytosol] + Trehalose [extracellular space] -> Pyruvate [cytosol] + alpha,alpha-Trehalose 6-phosphate [cytosol]. trehalose transport via PEP:Pyr PTS (EC 2.7.1.69), encoded by unknown gene and B965_RS17260 and B965_RS06665 and B965_RS17260. MetaNetX MNXR5126.
- H+ [extracellular space] + uracil [extracellular space] -> H+ [cytosol] + uracil [cytosol]. uracil transport in via proton symport, encoded by B965_RS07240.
- Urea [extracellular space] <-> Urea [cytosol]. Urea Transport via Facilitate Diffusion, encoded by B965_RS12980. MetaNetX MNXR105156.
- H+ [extracellular space] + Uridine [extracellular space] <-> H+ [cytosol] + Uridine [cytosol]. Uridine Transport in via Proton Symport Reversible, encoded by B965_RS04110. MetaNetX MNXR5310.
- Sodium [extracellular space] + Uridine [extracellular space] -> Sodium [cytosol] + Uridine [cytosol]. Uridine Transport in via Sodium Symport, encoded by B965_RS16595. MetaNetX MNXR105167.
- H+ [extracellular space] + L-valine [extracellular space] <-> H+ [cytosol] + L-valine [cytosol]. L-valine reversible transport via proton symport, encoded by B965_RS16560 or B965_RS08280 or B965_RS15975. MetaNetX MNXR5323.
- Sodium [extracellular space] + L-valine [extracellular space] -> Sodium [cytosol] + L-valine [cytosol]. L-Valine Transport in via Sodium Symport, encoded by 1224932.3.2481_27.peg or 1224932.3.842_27.peg. MetaNetX MNXR105189.
- H+ [extracellular space] + Xanthine [extracellular space] -> H+ [cytosol] + Xanthine [cytosol]. xanthine transport in via proton symport, encoded by 1224932.3.2564.peg.
- ATP [cytosol] + H2O [cytosol] + Zinc [extracellular space] -> ADP [cytosol] + H+ [cytosol] + phosphate [cytosol] + Zinc [cytosol]. zinc transport via ABC system (EC 3.6.3.5), encoded by unknown gene and B965_RS08990 and B965_RS08995. MetaNetX MNXR5385.
- L-glutamate [extracellular space] + Sodium [extracellular space] -> L-glutamate [cytosol] + Sodium [cytosol]. Major Facilitator (Mfs) Tcdb:2.A.18.6.3, encoded by B965_RS13270.
- formaldehyde [extracellular space] <-> formaldehyde [cytosol]. Free Diffusion, no gene assigned. MetaNetX MNXR99238.
- Chloride [extracellular space] <-> Chloride [cytosol]. Major Facilitator(MFS) TCDB:2.A.1.14.6, no gene assigned. MetaNetX MNXR1218.
- Adenosylcobalamin [extracellular space] + ATP [cytosol] + H2O [cytosol] -> Adenosylcobalamin [cytosol] + ADP [cytosol] + H+ [cytosol] + phosphate [cytosol]. Adenosylcobalamin transport via ABC system, encoded by 1224932.3.1653_55.peg or 1224932.3.93_55.peg. MetaNetX MNXR79875.
- Adenosylcobalamin [cytosol] -> Adenosylcobalamin [extracellular space]. Release of B12 by SIMPle Diffusion, no gene assigned.
- ATP [cytosol] + Cob(I)alamin [extracellular space] + H2O [cytosol] -> ADP [cytosol] + Cob(I)alamin [cytosol] + H+ [cytosol] + phosphate [cytosol]. Cob(1)alamin transport via ABC system (EC 3.6.3.33), no gene assigned. MetaNetX MNXR81871.
- Cob(I)alamin [cytosol] -> Cob(I)alamin [extracellular space]. Cobalamin secretion, no gene assigned.
- ATP [cytosol] + Cu2+ [extracellular space] + H2O [cytosol] -> ADP [cytosol] + Cu2+ [cytosol] + H+ [cytosol] + phosphate [cytosol]. Copper transport via ABC system (EC 3.6.3.4), encoded by B965_RS14315. MetaNetX MNXR19990.
- ATP [cytosol] + Cu2+ [cytosol] + H2O [cytosol] -> ADP [cytosol] + Cu2+ [extracellular space] + H+ [cytosol] + phosphate [cytosol]. Copper export via ATPase (EC 3.6.3, 3.6.3.4), encoded by B965_RS14315. MetaNetX MNXR19990.
- ATP [cytosol] + H2O [cytosol] + potassium [extracellular space] -> ADP [cytosol] + H+ [extracellular space] + potassium [cytosol] + phosphate [cytosol]. H+/K+ Gastric/Non-Gastric P-ATPase And ABC ATPase (EC 3.6.3.10, 3.6.3.12), encoded by (B965_RS11955 or B965_RS15440) or (B965_RS15435 or B965_RS11960) or (B965_RS11950 or B965_RS15445). MetaNetX MNXR100657.
- potassium [extracellular space] <-> potassium [cytosol]. potassium transport via uniport reversible (facilitated diffusion), no gene assigned. MetaNetX MNXR3189.
- H+ [extracellular space] + potassium [cytosol] -> H+ [cytosol] + potassium [extracellular space]. potassium proton antiporter irreversible, encoded by B965_RS06685.
- potassium [cytosol] + Ammonium [extracellular space] -> potassium [extracellular space] + Ammonium [cytosol]. ammonium transport out via K+ antiport, encoded by B965_RS11765. MetaNetX MNXR83450.
- ATP [cytosol] + H2O [cytosol] + magnesium [extracellular space] -> ADP [cytosol] + H+ [cytosol] + magnesium [cytosol] + phosphate [cytosol]. magnesium transport via ABC system (EC 3.6.3.2), no gene assigned. MetaNetX MNXR3513.
- magnesium [cytosol] <-> magnesium [extracellular space]. magnesium transport in/out via permease (no H+), encoded by B965_RS13280 or B965_RS13430. MetaNetX MNXR3516.
- ATP [cytosol] + H2O [cytosol] + D-ribose [cytosol] -> ADP [cytosol] + H+ [cytosol] + phosphate [cytosol] + D-ribose [extracellular space]. D-ribose transport out via ABC system, encoded by unknown genes and B965_RS16385. MetaNetX MNXR69860.
- ATP [cytosol] + H2O [cytosol] + D-ribose [extracellular space] -> ADP [cytosol] + H+ [cytosol] + phosphate [cytosol] + D-ribose [cytosol]. D-ribose transport via ABC system (EC 3.6.3.17), encoded by (B965_RS16385 and unknown genes or B965_RS16390. MetaNetX MNXR69860.
- ATP [cytosol] + H2O [cytosol] + Thiamin [extracellular space] -> ADP [cytosol] + H+ [cytosol] + phosphate [cytosol] + Thiamin [cytosol]. thiamine transport via ABC system, no gene assigned. MetaNetX MNXR5051.
- Thiamin [cytosol] -> Thiamin [extracellular space]. Thiamine export via diffusion, no gene assigned.